Path2Models BMID000000142628: Amino sugar and nucleotide sugar metabolism
Organism: Helicobacter pylori 83
24 reactions and 20 genes.
The model assigns no subsystems; reactions are grouped by the KEGG pathway of their KEGG reaction, so a group may be only a fragment of its pathway. Arrows are two-way because the pipeline did not curate directions.

reaction | equation | compartment | EC | gene rule | PMID
UTP:alpha-D-glucose-1-phosphate uridylyltransferase | H(+) + diphosphate(3-) + UDP-D-glucose(2-) <=> H(+) + UTP (3-) + alpha-D-glucose 1-phosphate(2-) | intracellular | 2.7.7.9 | HMPREF0462_0705 | -
alpha-D-Glucose 1-phosphate 1,6-phosphomutase | alpha-D-glucose 6-phosphate(2-) <=> alpha-D-glucose 1-phosphate(2-) | intracellular | 5.4.2.10, 5.4.2.2, 5.4.2.5, 5.4.2.6, 5.4.2.8 | HMPREF0462_1291 | -
UTP:N-acetyl-alpha-D-glucosamine-1-phosphate uridylyltransferase | H(+) + diphosphate(3-) + UDP-N-acetyl-alpha-D-glucosamine(2-) <=> H(+) + UTP (3-) + N-acetyl-alpha-D-glucosamine 1-phosphate(2-) | intracellular | 2.7.7.23 | HMPREF0462_0743 | -
Acetyl-CoA:D-glucosamine-1-phosphate N-acetyltransferase | H(+) + CoA + N-acetyl-alpha-D-glucosamine 1-phosphate(2-) <=> acetyl-CoA(4-) + alpha-D-glucosamine 1-phosphate(1-) | intracellular | 2.3.1.157 | HMPREF0462_0743 | -
acetyl-CoA:UDP-4-amino-4,6-dideoxy-N-acetyl-beta-L-altrosamine 4-N-acetyltransferase | H(+) + CoA + UDP-2,4-diacetamido-2,4,6-trideoxy-beta-L-altrose <=> acetyl-CoA(4-) + UDP-4-amino-4,6-dideoxy-N-acetyl-beta-L-altrosamine | intracellular | 2.3.1.202 | HMPREF0462_0385 | -
UDP-4-amino-4,6-dideoxy-N-acetyl-beta-L-altrosamine:2-oxoglutarate aminotransferase | 2-oxoglutarate + UDP-4-amino-4,6-dideoxy-N-acetyl-beta-L-altrosamine <=> UDP-2-acetamido-2,6-dideoxy-beta-L-arabino-hex-4-ulose + L-glutamate | intracellular | 2.6.1.92 | HMPREF0462_1102 | -
UDP-N-acetylglucosamine hydro-lyase (inverting; UDP-2-acetamido-2,6-dideoxy-beta-L-arabino-hexos-4-ulose-forming) | UDP-N-acetyl-alpha-D-glucosamine(2-) <=> UDP-2-acetamido-2,6-dideoxy-beta-L-arabino-hex-4-ulose + H2O | intracellular | 4.2.1.115 | HMPREF0462_0567 | -
L-glutamine:D-fructose-6-phosphate isomerase (deaminating) | L-glutamine zwitterion + beta-D-fructofuranose 6-phosphate(2-) <=> 2-ammonio-2-deoxy-D-glucopyranose 6-phosphate(1-) + L-glutamate | intracellular | 2.6.1.16 | HMPREF0462_1529 or HMPREF0462_1275 | -
D-Glucosamine 1-phosphate 1,6-phosphomutase | alpha-D-glucosamine 1-phosphate(1-) <=> 2-ammonio-2-deoxy-D-glucopyranose 6-phosphate(1-) | intracellular | 5.4.2.10, 5.4.2.2 | HMPREF0462_0126 | -
D-glucosamine-6-phosphate aminohydrolase (ketol isomerizing) | H2O + 2-ammonio-2-deoxy-D-glucopyranose 6-phosphate(1-) <=> NH4(+) + beta-D-fructofuranose 6-phosphate(2-) | intracellular | 3.5.99.6 | HMPREF0462_1275 or HMPREF0462_1529 | -
alpha-D-Glucose 6-phosphate ketol-isomerase | beta-D-fructofuranose 6-phosphate(2-) <=> alpha-D-glucose 6-phosphate(2-) | intracellular | 5.3.1.9 | HMPREF0462_1179 | -
ATP:alpha-D-glucose 6-phosphotransferase | H(+) + alpha-D-glucose 6-phosphate(2-) + ADP <=> ATP + alpha-D-glucose | intracellular | 2.7.1.1, 2.7.1.2 | HMPREF0462_1115 | -
Polyphosphate:D-glucose 6-phosphotransferase | an oligophosphate + alpha-D-glucose <=> an oligophosphate + alpha-D-glucose 6-phosphate(2-) | intracellular | 2.7.1.63 | HMPREF0462_1115 | -
D-mannose 6-phosphate 1,6-phosphomutase | alpha-D-mannose 1-phosphate(2-) <=> D-mannopyranose 6-phosphate(2-) | intracellular | 5.4.2.8 | HMPREF0462_1291 | -
GDP-L-fucose:NADP+ 4-oxidoreductase (3,5-epimerizing) | H(+) + GDP-4-dehydro-6-deoxy-alpha-D-mannose(2-) + NADPH <=> GDP-beta-L-fucose(2-) + NADP(+) | intracellular | 1.1.1.271 | HMPREF0462_1359 | -
UDP-N-acetylmuramate:NADP+ oxidoreductase | H(+) + UDP-N-acetyl-3-O-(1-carboxylatovinyl)-alpha-D-glucosamine + NADPH <=> NADP(+) + UDP-N-acetyl-alpha-D-muramate | intracellular | 1.1.1.158 | HMPREF0462_1397 | -
UDP-N-acetylmuramate:NADP+ oxidoreductase | H(+) + NADH(2-) + UDP-N-acetyl-3-O-(1-carboxylatovinyl)-alpha-D-glucosamine <=> UDP-N-acetyl-alpha-D-muramate + NAD(+) | intracellular | 1.1.1.158 | HMPREF0462_1397 | -
UDP-N-acetyl-2-amino-2-deoxy-alpha-D-glucuronate:NAD+ 3-oxidoreductase | H(+) + NADH(2-) + UDP-2-acetamido-2-deoxy-alpha-D-ribo-hex-3-uluronate <=> UDP-N-2-acetamido-2-deoxy-alpha-D-glucuronate + NAD(+) | intracellular | 1.1.1.-, 1.1.1.335 | HMPREF0462_0737 | -
GDP-mannose 4,6-hydro-lyase (GDP-4-dehydro-6-deoxy-D-mannose-forming) | H2O + GDP-4-dehydro-6-deoxy-alpha-D-mannose(2-) <=> GDP-alpha-D-mannose | intracellular | 4.2.1.47 | HMPREF0462_1360 | -
UDP-glucose 4-epimerase | UDP-D-glucose(2-) <=> UDP-alpha-D-galactose | intracellular | 5.1.3.2 | HMPREF0462_1107 | -
CTP:N-acetylneuraminate cytidylyltransferase | H(+) + diphosphate(3-) + CMP-N-acetyl-beta-neuraminate <=> N-acetylneuraminate + CTP(3-) | intracellular | 2.7.7.43 | HMPREF0462_0383 or HMPREF0462_0384 | -
CTP:N-glycoloylneuraminate cytidylyltransferase | H(+) + diphosphate(3-) + CMP-N-glycoloyl-beta-neuraminate(2-) <=> N-glycoloylneuraminate + CTP(3-) | intracellular | 2.7.7.43 | HMPREF0462_0383 or HMPREF0462_0384 | -
Phosphoenolpyruvate:UDP-N-acetyl-D-glucosamine 1-carboxyvinyl-transferase | UDP-N-acetyl-alpha-D-glucosamine(2-) + phosphoenolpyruvate <=> UDP-N-acetyl-3-O-(1-carboxylatovinyl)-alpha-D-glucosamine + phosphate | intracellular | 2.5.1.7 | HMPREF0462_0707 | -
phosphoenolpyruvate:2,4-bis(acetylamino)-2,4,6-trideoxy-beta-L-altropyranose transferase (phosphate-hydrolysing, 2,7-acetylamino-transfering, 2-carboxy-2-oxoethyl-forming) | H2O + 2,4-diacetamido-2,4,6-trideoxy-beta-L-altrose + phosphoenolpyruvate <=> pseudaminate + phosphate | intracellular | 2.5.1.97 | HMPREF0462_0233 | -